One subsystem of Fischerella-sp-NIES-3754 (paromita98/RECONSTRUCTION-OF-GENOME-SCALE-METABOLIC-MODEL), a genome-scale metabolic model of an organism or community that the file does not name: 24 reactions and 1 gene.

1. Succinyl-CoA:acetyl-CoA C-acyltransferase, EC 2.3.1.9, 2.3.1.16
   CoA + 3-Oxoadipyl-CoA -> Acetyl-CoA + Succinyl-CoA  (cytosol)

2. acetyl-CoA:propanoyl-CoA 2-C-acetyltransferase, EC 2.3.1.9, 2.3.1.16
   Acetyl-CoA + Propionyl-CoA <-> CoA + 2-Methylacetoacetyl-CoA  (cytosol)

3. butanoyl-CoA:acetyl-CoA C-butanoyltransferase, EC 2.3.1.9, 2.3.1.16
   Acetyl-CoA + Butyryl-CoA <-> CoA + 3-Oxohexanoyl-CoA  (cytosol)

4. Octanoyl-CoA:acetyl-CoA C-acyltransferase, EC 2.3.1.9, 2.3.1.16
   Acetyl-CoA + Octanoyl-CoA <-> CoA + 3-Oxodecanoyl-CoA  (cytosol)

5. myristoyl-CoA:acetylCoA C-myristoyltransferase, EC 2.3.1.9, 2.3.1.16
   Acetyl-CoA + Myristoyl-CoA <-> CoA + 3-Oxopalmitoyl-CoA  (cytosol)

6. Decanoyl-CoA:acetyl-CoA C-acyltransferase, EC 2.3.1.9, 2.3.1.16
   Acetyl-CoA + Decanoyl-CoA <-> CoA + 3-Oxododecanoyl-CoA  (cytosol)

7. Hexanoyl-CoA:acetyl-CoA C-acyltransferase, EC 2.3.1.9, 2.3.1.16
   Acetyl-CoA + Hexanoyl-CoA <-> CoA + 3-Oxooctanoyl-CoA  (cytosol)

8. rxn03796, EC 2.3.1.9, 2.3.1.16
   CoA + Benzoyl acetyl-CoA <-> H+ + Acetyl-CoA + Benzoyl-CoA  (cytosol)

9. Acyl-CoA:acetyl-CoA C-acyltransferase, EC 2.3.1.9, 2.3.1.16
   Acetyl-CoA + Acyl-CoA <-> CoA + 3-Oxoacyl-CoA  (cytosol)

10. Lauroyl-CoA:acetyl-CoA C-acyltransferase, EC 2.3.1.9, 2.3.1.16
   Acetyl-CoA + Lauroyl-CoA <-> CoA + 3-Oxotetradecanoyl-CoA  (cytosol)

11. rxn07681, EC 2.3.1.9, 2.3.1.16
   Acetyl-CoA + OPC6-CoA <-> CoA + 3-Oxo-OPC8-CoA  (cytosol)

12. rxn07685, EC 2.3.1.9, 2.3.1.16
   Acetyl-CoA + OPC4-CoA <-> CoA + 3-Oxo-OPC6-CoA  (cytosol)

13. rxn07689, EC 2.3.1.9, 2.3.1.16
   Acetyl-CoA + (+)-7-Isojasmonic acid CoA <-> CoA + 3-Oxo-OPC4-CoA  (cytosol)

14. rxn07727, EC 2.3.1.9, 2.3.1.16
   Acetyl-CoA + (4Z,7Z,10Z,13Z,16Z,19Z)-Docosahexaenoyl-CoA <-> CoA + (6Z,9Z,12Z,15Z,18Z,21Z)-3-Oxotetracosahexa-6,9,12,15,18,21-enoyl-CoA  (cytosol)

15. rxn07743, EC 2.3.1.9, 2.3.1.16
   Acetyl-CoA + (4Z,7Z,10Z,13Z,16Z)-Docosapentaenoyl-CoA <-> CoA + (6Z,9Z,12Z,15Z,18Z)-3-Oxotetracosapenta-6,9,12,15,18-enoyl-CoA  (cytosol)

16. 7-methyl-3-oxo-6-octenoyl-CoA:acetyl-CoA C-acyltransferase, EC 2.3.1.9, 2.3.1.16
   CoA + 7-Methyl-3-oxo-6-octenoyl-CoA <-> Acetyl-CoA + 5-Methylhex-4-enoyl-CoA  (cytosol)

17. 3-methylcrotonyl-CoA:acetyl-CoA C-acyltransferase, EC 2.3.1.9, 2.3.1.16
   CoA + 5-Methyl-3-oxo-4-hexenoyl-CoA <-> H+ + Acetyl-CoA + Dimethylacryloyl-CoA  (cytosol)

18. 3-cis-Dodecenoyl-CoA delta3-cis-delta2-trans-isomerase, EC 5.3.3.8
   (3Z)-Dodecenoyl-CoA <-> H+ + (2E)-Dodecenoyl-CoA  (cytosol)
   Genes: NZ_AP017305_1_1970422_1968056

19. cis,cis-3,6-Dodecadienoyl-CoA delta3-cis-delta2-trans-isomerase, EC 5.3.3.8
   cis,cis-3,6-Dodecadienoyl-CoA <-> trans,cis-Lauro-2,6-dienoyl-CoA  (cytosol)
   Genes: NZ_AP017305_1_1970422_1968056

20. acetyl-CoA C-acyltransferase, putative / 3-ketoacyl-CoA thiolase, putative, EC 2.3.1.9, 2.3.1.16
   CoA + 3alpha,7alpha-Dihydroxy-5beta-24-oxocholestanoyl-CoA -> Propionyl-CoA + Chenodeoxyglycocholoyl-CoA  (cytosol)

21. hexadecenoyl-coa cis-trans isomerization, EC 5.3.3.8
   Hexadecenoyl-CoA -> H+ + (2E)-Hexadecenoyl-CoA  (cytosol)
   Genes: NZ_AP017305_1_1970422_1968056

22. 3-ketoacyl-CoA thiolase, EC 2.3.1.9, 2.3.1.16
   CoA + 3-Oxostearoyl-CoA -> H+ + Acetyl-CoA + Palmitoyl-CoA  (cytosol)

23. Octadecenoyl-coa cis-trans isomerization, EC 5.3.3.8
   Octadecenoyl-CoA -> (2E)-Octadecenoyl-CoA  (cytosol)
   Genes: NZ_AP017305_1_1970422_1968056

24. tetradecenoyl-coa cis-trans isomerization, EC 5.3.3.8
   Tetradecenoyl-CoA -> H+ + (2E)-Tetradecenoyl-CoA  (cytosol)
   Genes: NZ_AP017305_1_1970422_1968056

Subsystem: 10-cis-heptadecenoyl-CoA degradation (yeast)